One subsystem of Clostridium sp. SS2/1 (cgj-tang/MAMBO_MCMC_run), a genome-scale metabolic model of Clostridium sp. SS2/1: 8 reactions and 11 genes.
The model file names no subsystems; reactions are grouped by the subsystem or pathway that their identifiers have in BiGG, VMH, KEGG or MetaCyc, so a group may be only a fragment of its pathway.

reaction | equation | compartment | EC | gene rule | PMID
isocitrate dehydrogenase (NADP) | Isocitrate + Nicotinamide adenine dinucleotide phosphate => 2-Oxoglutarate + carbon dioxide + Nicotinamide adenine dinucleotide phosphate - reduced | cytosol | 1.1.1.42 | 411484.7.peg.2796 | -
Oxaloacetate synthase, reversible | Citrate + Coenzyme A + proton <=> Acetyl-CoA + Water + Oxaloacetate | cytosol | 2.3.3.1, 2.3.3.3, 4.1.3.7 | 411484.7.peg.1424 or 411484.7.peg.2882 | -
phosphoenolpyruvate carboxykinase | ATP + Oxaloacetate <=> ADP + carbon dioxide + Phosphoenolpyruvate | cytosol | 4.1.1.49 | 411484.7.peg.2414 | -
fumarate reductase | Fumarate + Menaquinol 8 => Menaquinone 8 + Succinate | cytosol | 1.3.99.1 | 0000000.0.peg.1632 and 0000000.0.peg.1633 | -
succinate dehydrogenase (irreversible) (menaquinone8) | Menaquinone 8 + Succinate => Fumarate + Menaquinol 8 | cytosol | - | 411484.7.peg.1632 and 411484.7.peg.1633 and 411484.7.peg.1634 | -
fumarate reductase | 2-Demethylmenaquinol 8 + Fumarate => 2-Demethylmenaquinone 8 + Succinate | cytosol | 1.3.99.1 | 0000000.0.peg.1632 and 0000000.0.peg.1633 | -
succinate dehydrogenase | Flavin adenine dinucleotide oxidized + Succinate <=> Flavin adenine dinucleotide reduced + Fumarate | cytosol | 1.3.5.2 | 0000000.0.peg.1632 and 0000000.0.peg.1633 | -
fumarase | Fumarate + Water <=> (S)-malate(2-) | cytosol | 4.2.1.2 | 411484.7.peg.1716 or 411484.7.peg.1717 | -

Genes: 0000000.0.peg.1632, 0000000.0.peg.1633, 411484.7.peg.1716, 411484.7.peg.1717, 411484.7.peg.2796, 411484.7.peg.1424, 411484.7.peg.2882, 411484.7.peg.2414, 411484.7.peg.1632, 411484.7.peg.1633, 411484.7.peg.1634

Subsystem: Citric Acid Cycle